Fatty acid biosynthesis - Mesorhizobium sp. J8
KEGG pathway mesj00061
Organism: Mesorhizobium sp. J8 (Prokaryotes > Bacteria > Alphaproteobacteria > Mesorhizobium)
Projected from a reference pathway through KEGG orthologs, so not all of it need apply to this organism.
Class: Metabolism > Lipid metabolism

[Fatty acid biosynthesis, elongation (module M00083, complete in this genome)]
1) Acetyl-[acyl-carrier protein] + Malonyl-[acyl-carrier protein] => Acetoacetyl-[acp]. Acetyl-[acyl-carrier protein] + Malonyl-[acyl-carrier protein] <=> Acetoacetyl-[acp] + CO2 + Acyl-carrier protein (R04355, EC 2.3.1.179, 2.3.1.41). Catalysed by 3-oxoacyl-[acyl-carrier-protein] synthase I: MJ8_08310, MJ8_09950; 3-oxoacyl-[acyl-carrier-protein] synthase II: MJ8_22310, MJ8_39920, MJ8_39930.
2) Acetoacetyl-[acp] <=> (3R)-3-Hydroxybutanoyl-[acyl-carrier protein]. (3R)-3-Hydroxybutanoyl-[acyl-carrier protein] + NADP+ <=> Acetoacetyl-[acp] + NADPH + H+ (R04533, EC 1.1.1.100). Catalysed by 3-oxoacyl-[acyl-carrier protein] reductase: MJ8_10110, MJ8_10960, MJ8_11620, MJ8_14680, MJ8_14740, MJ8_17440, MJ8_22290, MJ8_34070, MJ8_36030, MJ8_44650, MJ8_51190, MJ8_51910, MJ8_57920.
3) (3R)-3-Hydroxybutanoyl-[acyl-carrier protein] <=> But-2-enoyl-[acyl-carrier protein]. (3R)-3-Hydroxybutanoyl-[acyl-carrier protein] <=> But-2-enoyl-[acyl-carrier protein] + H2O (R04428, EC 4.2.1.59). Catalysed by 3-hydroxyacyl-[acyl-carrier protein] dehydratase / trans-2-decenoyl-[acyl-carrier protein] isomerase: MJ8_08320; 3-hydroxyacyl-[acyl-carrier-protein] dehydratase: MJ8_34590.
4) But-2-enoyl-[acyl-carrier protein] <=> Butyryl-[acp]. Butyryl-[acp] + NAD+ <=> But-2-enoyl-[acyl-carrier protein] + NADH + H+ (R04429, EC 1.3.1.9). Catalysed by enoyl-[acyl-carrier protein] reductase I: MJ8_08300, MJ8_19280. Alternatively: Butyryl-[acp] + NADP+ <=> But-2-enoyl-[acyl-carrier protein] + NADPH + H+ (R04430, EC 1.3.1.10). Catalysed by enoyl-[acyl-carrier protein] reductase I: MJ8_08300, MJ8_19280.
5) Butyryl-[acp] + Malonyl-[acyl-carrier protein] => 3-Oxohexanoyl-[acp]. Butyryl-[acp] + Malonyl-[acyl-carrier protein] <=> 3-Oxohexanoyl-[acp] + CO2 + Acyl-carrier protein (R04952, EC 2.3.1.179, 2.3.1.41). Catalysed by 3-oxoacyl-[acyl-carrier-protein] synthase I: MJ8_08310, MJ8_09950; 3-oxoacyl-[acyl-carrier-protein] synthase II: MJ8_22310, MJ8_39920, MJ8_39930.
6) 3-Oxohexanoyl-[acp] <=> (3R)-3-Hydroxyhexanoyl-[acyl-carrier protein]. (3R)-3-Hydroxyhexanoyl-[acyl-carrier protein] + NADP+ <=> 3-Oxohexanoyl-[acp] + NADPH + H+ (R04953, EC 1.1.1.100). Catalysed by 3-oxoacyl-[acyl-carrier protein] reductase: MJ8_10110, MJ8_10960, MJ8_11620, MJ8_14680, MJ8_14740, MJ8_17440, MJ8_22290, MJ8_34070, MJ8_36030, MJ8_44650, MJ8_51190, MJ8_51910, MJ8_57920.
7) (3R)-3-Hydroxyhexanoyl-[acyl-carrier protein] <=> trans-Hex-2-enoyl-[acp]. (3R)-3-Hydroxyhexanoyl-[acyl-carrier protein] <=> trans-Hex-2-enoyl-[acp] + H2O (R04954, EC 4.2.1.59). Catalysed by 3-hydroxyacyl-[acyl-carrier protein] dehydratase / trans-2-decenoyl-[acyl-carrier protein] isomerase: MJ8_08320; 3-hydroxyacyl-[acyl-carrier-protein] dehydratase: MJ8_34590.
8) trans-Hex-2-enoyl-[acp] <=> Hexanoyl-[acp]. Hexanoyl-[acp] + NAD+ <=> trans-Hex-2-enoyl-[acp] + NADH + H+ (R04955, EC 1.3.1.9). Catalysed by enoyl-[acyl-carrier protein] reductase I: MJ8_08300, MJ8_19280. Alternatively: Hexanoyl-[acp] + NADP+ <=> trans-Hex-2-enoyl-[acp] + NADPH + H+ (R04956, EC 1.3.1.10). Catalysed by enoyl-[acyl-carrier protein] reductase I: MJ8_08300, MJ8_19280.
9) Hexanoyl-[acp] + Malonyl-[acyl-carrier protein] => 3-Oxooctanoyl-[acp]. Hexanoyl-[acp] + Malonyl-[acyl-carrier protein] <=> 3-Oxooctanoyl-[acp] + CO2 + Acyl-carrier protein (R04957, EC 2.3.1.179, 2.3.1.41). Catalysed by 3-oxoacyl-[acyl-carrier-protein] synthase I: MJ8_08310, MJ8_09950; 3-oxoacyl-[acyl-carrier-protein] synthase II: MJ8_22310, MJ8_39920, MJ8_39930.
10) 3-Oxooctanoyl-[acp] <=> (3R)-3-Hydroxyoctanoyl-[acyl-carrier protein]. (3R)-3-Hydroxyoctanoyl-[acyl-carrier protein] + NADP+ <=> 3-Oxooctanoyl-[acp] + NADPH + H+ (R04536, EC 1.1.1.100). Catalysed by 3-oxoacyl-[acyl-carrier protein] reductase: MJ8_10110, MJ8_10960, MJ8_11620, MJ8_14680, MJ8_14740, MJ8_17440, MJ8_22290, MJ8_34070, MJ8_36030, MJ8_44650, MJ8_51190, MJ8_51910, MJ8_57920.
11) (3R)-3-Hydroxyoctanoyl-[acyl-carrier protein] <=> trans-Oct-2-enoyl-[acp]. (3R)-3-Hydroxyoctanoyl-[acyl-carrier protein] <=> trans-Oct-2-enoyl-[acp] + H2O (R04537, EC 4.2.1.59). Catalysed by 3-hydroxyacyl-[acyl-carrier protein] dehydratase / trans-2-decenoyl-[acyl-carrier protein] isomerase: MJ8_08320; 3-hydroxyacyl-[acyl-carrier-protein] dehydratase: MJ8_34590.
12) trans-Oct-2-enoyl-[acp] <=> Octanoyl-[acp]. Octanoyl-[acp] + NAD+ <=> trans-Oct-2-enoyl-[acp] + NADH + H+ (R04958, EC 1.3.1.9). Catalysed by enoyl-[acyl-carrier protein] reductase I: MJ8_08300, MJ8_19280. Alternatively: Octanoyl-[acp] + NADP+ <=> trans-Oct-2-enoyl-[acp] + NADPH + H+ (R04959, EC 1.3.1.10). Catalysed by enoyl-[acyl-carrier protein] reductase I: MJ8_08300, MJ8_19280.
13) Octanoyl-[acp] + Malonyl-[acyl-carrier protein] => 3-Oxodecanoyl-[acp]. Octanoyl-[acp] + Malonyl-[acyl-carrier protein] <=> 3-Oxodecanoyl-[acp] + CO2 + Acyl-carrier protein (R04960, EC 2.3.1.179, 2.3.1.41). Catalysed by 3-oxoacyl-[acyl-carrier-protein] synthase I: MJ8_08310, MJ8_09950; 3-oxoacyl-[acyl-carrier-protein] synthase II: MJ8_22310, MJ8_39920, MJ8_39930.
14) 3-Oxodecanoyl-[acp] <=> (3R)-3-Hydroxydecanoyl-[acyl-carrier protein]. (3R)-3-Hydroxydecanoyl-[acyl-carrier protein] + NADP+ <=> 3-Oxodecanoyl-[acp] + NADPH (R04534, EC 1.1.1.100). Catalysed by 3-oxoacyl-[acyl-carrier protein] reductase: MJ8_10110, MJ8_10960, MJ8_11620, MJ8_14680, MJ8_14740, MJ8_17440, MJ8_22290, MJ8_34070, MJ8_36030, MJ8_44650, MJ8_51190, MJ8_51910, MJ8_57920.
15) (3R)-3-Hydroxydecanoyl-[acyl-carrier protein] <=> trans-Dec-2-enoyl-[acp]. (3R)-3-Hydroxydecanoyl-[acyl-carrier protein] <=> trans-Dec-2-enoyl-[acp] + H2O (R04535, EC 4.2.1.59). Catalysed by 3-hydroxyacyl-[acyl-carrier protein] dehydratase / trans-2-decenoyl-[acyl-carrier protein] isomerase: MJ8_08320; 3-hydroxyacyl-[acyl-carrier-protein] dehydratase: MJ8_34590.
16) trans-Dec-2-enoyl-[acp] <=> Decanoyl-[acp]. Decanoyl-[acp] + NAD+ <=> trans-Dec-2-enoyl-[acp] + NADH + H+ (R04961, EC 1.3.1.9). Catalysed by enoyl-[acyl-carrier protein] reductase I: MJ8_08300, MJ8_19280. Alternatively: Decanoyl-[acp] + NADP+ <=> trans-Dec-2-enoyl-[acp] + NADPH + H+ (R04962, EC 1.3.1.10). Catalysed by enoyl-[acyl-carrier protein] reductase I: MJ8_08300, MJ8_19280.
17) Decanoyl-[acp] + Malonyl-[acyl-carrier protein] => 3-Oxododecanoyl-[acp]. Decanoyl-[acp] + Malonyl-[acyl-carrier protein] <=> 3-Oxododecanoyl-[acp] + CO2 + Acyl-carrier protein (R04963, EC 2.3.1.179, 2.3.1.41). Catalysed by 3-oxoacyl-[acyl-carrier-protein] synthase I: MJ8_08310, MJ8_09950; 3-oxoacyl-[acyl-carrier-protein] synthase II: MJ8_22310, MJ8_39920, MJ8_39930.
18) 3-Oxododecanoyl-[acp] <=> (3R)-3-Hydroxydodecanoyl-[acyl-carrier protein]. (3R)-3-Hydroxydodecanoyl-[acyl-carrier protein] + NADP+ <=> 3-Oxododecanoyl-[acp] + NADPH + H+ (R04964, EC 1.1.1.100). Catalysed by 3-oxoacyl-[acyl-carrier protein] reductase: MJ8_10110, MJ8_10960, MJ8_11620, MJ8_14680, MJ8_14740, MJ8_17440, MJ8_22290, MJ8_34070, MJ8_36030, MJ8_44650, MJ8_51190, MJ8_51910, MJ8_57920.
19) (3R)-3-Hydroxydodecanoyl-[acyl-carrier protein] <=> trans-Dodec-2-enoyl-[acp]. (3R)-3-Hydroxydodecanoyl-[acyl-carrier protein] <=> trans-Dodec-2-enoyl-[acp] + H2O (R04965, EC 4.2.1.59). Catalysed by 3-hydroxyacyl-[acyl-carrier protein] dehydratase / trans-2-decenoyl-[acyl-carrier protein] isomerase: MJ8_08320; 3-hydroxyacyl-[acyl-carrier-protein] dehydratase: MJ8_34590.
20) trans-Dodec-2-enoyl-[acp] <=> Dodecanoyl-[acyl-carrier protein]. Dodecanoyl-[acyl-carrier protein] + NAD+ <=> trans-Dodec-2-enoyl-[acp] + NADH + H+ (R04724, EC 1.3.1.9). Catalysed by enoyl-[acyl-carrier protein] reductase I: MJ8_08300, MJ8_19280. Alternatively: Dodecanoyl-[acyl-carrier protein] + NADP+ <=> trans-Dodec-2-enoyl-[acp] + NADPH + H+ (R04725, EC 1.3.1.10). Catalysed by enoyl-[acyl-carrier protein] reductase I: MJ8_08300, MJ8_19280.
21) Dodecanoyl-[acyl-carrier protein] + Malonyl-[acyl-carrier protein] => 3-Oxotetradecanoyl-[acp]. Dodecanoyl-[acyl-carrier protein] + Malonyl-[acyl-carrier protein] <=> 3-Oxotetradecanoyl-[acp] + CO2 + Acyl-carrier protein (R04726, EC 2.3.1.179, 2.3.1.41). Catalysed by 3-oxoacyl-[acyl-carrier-protein] synthase I: MJ8_08310, MJ8_09950; 3-oxoacyl-[acyl-carrier-protein] synthase II: MJ8_22310, MJ8_39920, MJ8_39930.
22) 3-Oxotetradecanoyl-[acp] <=> (3R)-3-Hydroxytetradecanoyl-[acyl-carrier protein]. (3R)-3-Hydroxytetradecanoyl-[acyl-carrier protein] + NADP+ <=> 3-Oxotetradecanoyl-[acp] + NADPH + H+ (R04566, EC 1.1.1.100). Catalysed by 3-oxoacyl-[acyl-carrier protein] reductase: MJ8_10110, MJ8_10960, MJ8_11620, MJ8_14680, MJ8_14740, MJ8_17440, MJ8_22290, MJ8_34070, MJ8_36030, MJ8_44650, MJ8_51190, MJ8_51910, MJ8_57920.
23) (3R)-3-Hydroxytetradecanoyl-[acyl-carrier protein] <=> trans-Tetradec-2-enoyl-[acp]. (3R)-3-Hydroxytetradecanoyl-[acyl-carrier protein] <=> trans-Tetradec-2-enoyl-[acp] + H2O (R04568, EC 4.2.1.59). Catalysed by 3-hydroxyacyl-[acyl-carrier protein] dehydratase / trans-2-decenoyl-[acyl-carrier protein] isomerase: MJ8_08320; 3-hydroxyacyl-[acyl-carrier-protein] dehydratase: MJ8_34590.
24) trans-Tetradec-2-enoyl-[acp] <=> Tetradecanoyl-[acp]. Tetradecanoyl-[acp] + NAD+ <=> trans-Tetradec-2-enoyl-[acp] + NADH + H+ (R04966, EC 1.3.1.9). Catalysed by enoyl-[acyl-carrier protein] reductase I: MJ8_08300, MJ8_19280. Alternatively: Tetradecanoyl-[acp] + NADP+ <=> trans-Tetradec-2-enoyl-[acp] + NADPH + H+ (R04967, EC 1.3.1.10). Catalysed by enoyl-[acyl-carrier protein] reductase I: MJ8_08300, MJ8_19280.
25) Tetradecanoyl-[acp] + Malonyl-[acyl-carrier protein] => 3-Oxohexadecanoyl-[acp]. Tetradecanoyl-[acp] + Malonyl-[acyl-carrier protein] <=> 3-Oxohexadecanoyl-[acp] + CO2 + Acyl-carrier protein (R04968, EC 2.3.1.179, 2.3.1.41). Catalysed by 3-oxoacyl-[acyl-carrier-protein] synthase I: MJ8_08310, MJ8_09950; 3-oxoacyl-[acyl-carrier-protein] synthase II: MJ8_22310, MJ8_39920, MJ8_39930.
26) 3-Oxohexadecanoyl-[acp] <=> (3R)-3-Hydroxypalmitoyl-[acyl-carrier protein]. (3R)-3-Hydroxypalmitoyl-[acyl-carrier protein] + NADP+ <=> 3-Oxohexadecanoyl-[acp] + NADPH + H+ (R04543, EC 1.1.1.100). Catalysed by 3-oxoacyl-[acyl-carrier protein] reductase: MJ8_10110, MJ8_10960, MJ8_11620, MJ8_14680, MJ8_14740, MJ8_17440, MJ8_22290, MJ8_34070, MJ8_36030, MJ8_44650, MJ8_51190, MJ8_51910, MJ8_57920.
27) (3R)-3-Hydroxypalmitoyl-[acyl-carrier protein] <=> trans-Hexadec-2-enoyl-[acp]. (3R)-3-Hydroxypalmitoyl-[acyl-carrier protein] <=> trans-Hexadec-2-enoyl-[acp] + H2O (R04544, EC 4.2.1.59). Catalysed by 3-hydroxyacyl-[acyl-carrier protein] dehydratase / trans-2-decenoyl-[acyl-carrier protein] isomerase: MJ8_08320; 3-hydroxyacyl-[acyl-carrier-protein] dehydratase: MJ8_34590.
28) trans-Hexadec-2-enoyl-[acp] <=> Hexadecanoyl-[acp]. Hexadecanoyl-[acp] + NAD+ <=> trans-Hexadec-2-enoyl-[acp] + NADH + H+ (R04969, EC 1.3.1.9). Catalysed by enoyl-[acyl-carrier protein] reductase I: MJ8_08300, MJ8_19280. Alternatively: Hexadecanoyl-[acp] + NADP+ <=> trans-Hexadec-2-enoyl-[acp] + NADPH + H+ (R04970, EC 1.3.1.10). Catalysed by enoyl-[acyl-carrier protein] reductase I: MJ8_08300, MJ8_19280.

[Fatty acid biosynthesis, initiation (module M00082, complete in this genome)]
1) Acetyl-CoA <=> Malonyl-CoA. ATP + Acetyl-CoA + HCO3- <=> ADP + Orthophosphate + Malonyl-CoA (R00742, EC 6.4.1.2). Catalysed by acetyl-CoA carboxylase, biotin carboxylase subunit: MJ8_32040; acetyl-CoA carboxylase carboxyl transferase subunit alpha: MJ8_57670; acetyl-CoA carboxylase carboxyl transferase subunit beta: MJ8_02170; acetyl-CoA carboxylase biotin carboxyl carrier protein: MJ8_32050.
2) Malonyl-CoA => Malonyl-[acyl-carrier protein]. Malonyl-CoA + Acyl-carrier protein <=> CoA + Malonyl-[acyl-carrier protein] (R01626, EC 2.3.1.39). Catalysed by [acyl-carrier-protein] S-malonyltransferase: MJ8_22260.
3) From the substrate of step 1: Acetyl-CoA => Acetyl-[acyl-carrier protein]. Reaction R01624. No gene is listed for this step.
4) Acetyl-[acyl-carrier protein] + Malonyl-[acyl-carrier protein] => Acetoacetyl-[acp]. Reaction R04355 (MJ8_08310, MJ8_09950, MJ8_22310, MJ8_39920, MJ8_39930), as in step 1 of module M00083.
Alternative to steps 3-4: Acetyl-CoA + Malonyl-[acyl-carrier protein] => Acetoacetyl-[acp]. Acetyl-CoA + Malonyl-[acyl-carrier protein] <=> Acetoacetyl-[acp] + CoA + CO2 (R10707, EC 2.3.1.180). Catalysed by 3-oxoacyl-[acyl-carrier-protein] synthase III: MJ8_15180, MJ8_22450, MJ8_31310.

[Further reactions]
Hexadecanoic acid => Palmitoyl-CoA. ATP + Hexadecanoic acid + CoA <=> AMP + Palmitoyl-CoA + Diphosphate (R01280, EC 6.2.1.3). Catalysed by long-chain-fatty-acid---CoA ligase: MJ8_07240.
Acyl-[acyl-carrier protein] + Malonyl-[acyl-carrier protein] => 3-Oxoacyl-[acyl-carrier protein]. Acyl-[acyl-carrier protein] + Malonyl-[acyl-carrier protein] <=> 3-Oxoacyl-[acyl-carrier protein] + CO2 + Acyl-carrier protein (R02768, EC 2.3.1.179, 2.3.1.41). Catalysed by 3-oxoacyl-[acyl-carrier-protein] synthase I: MJ8_08310, MJ8_09950; 3-oxoacyl-[acyl-carrier-protein] synthase II: MJ8_22310, MJ8_39920, MJ8_39930.
3-Oxoacyl-[acyl-carrier protein] <=> (3R)-3-Hydroxyacyl-[acyl-carrier protein]. (3R)-3-Hydroxyacyl-[acyl-carrier protein] + NADP+ <=> 3-Oxoacyl-[acyl-carrier protein] + NADPH + H+ (R02767, EC 1.1.1.100). Catalysed by 3-oxoacyl-[acyl-carrier protein] reductase: MJ8_10110, MJ8_10960, MJ8_11620, MJ8_14680, MJ8_14740, MJ8_17440, MJ8_22290, MJ8_34070, MJ8_36030, MJ8_44650, MJ8_51190, MJ8_51910, MJ8_57920.
(3R)-3-Hydroxyacyl-[acyl-carrier protein] <=> trans-2,3-Dehydroacyl-[acyl-carrier protein]. (3R)-3-Hydroxyacyl-[acyl-carrier protein] <=> trans-2,3-Dehydroacyl-[acyl-carrier protein] + H2O (R10208, EC 4.2.1.59). Catalysed by 3-hydroxyacyl-[acyl-carrier protein] dehydratase / trans-2-decenoyl-[acyl-carrier protein] isomerase: MJ8_08320; 3-hydroxyacyl-[acyl-carrier-protein] dehydratase: MJ8_34590.
trans-2,3-Dehydroacyl-[acyl-carrier protein] <=> Acyl-[acyl-carrier protein]. Acyl-[acyl-carrier protein] + NAD+ <=> trans-2,3-Dehydroacyl-[acyl-carrier protein] + NADH + H+ (R01403, EC 1.3.1.9). Catalysed by enoyl-[acyl-carrier protein] reductase I: MJ8_08300, MJ8_19280.
trans-2,3-Dehydroacyl-[acyl-carrier protein] <=> Acyl-[acyl-carrier protein]. Acyl-[acyl-carrier protein] + NADP+ <=> trans-2,3-Dehydroacyl-[acyl-carrier protein] + NADPH + H+ (R01404, EC 1.3.1.10). Catalysed by enoyl-[acyl-carrier protein] reductase I: MJ8_08300, MJ8_19280.
Hexadecanoyl-[acp] + Malonyl-[acyl-carrier protein] => 3-Oxostearoyl-[acp]. Hexadecanoyl-[acp] + Malonyl-[acyl-carrier protein] <=> 3-Oxostearoyl-[acp] + Acyl-carrier protein + CO2 (R07762, EC 2.3.1.179, 2.3.1.41). Catalysed by 3-oxoacyl-[acyl-carrier-protein] synthase I: MJ8_08310, MJ8_09950; 3-oxoacyl-[acyl-carrier-protein] synthase II: MJ8_22310, MJ8_39920, MJ8_39930.
3-Oxostearoyl-[acp] <=> (3R)-3-Hydroxyoctadecanoyl-[acyl-carrier protein]. 3-Oxostearoyl-[acp] + NADPH + H+ <=> (3R)-3-Hydroxyoctadecanoyl-[acyl-carrier protein] + NADP+ (R07763, EC 1.1.1.100). Catalysed by 3-oxoacyl-[acyl-carrier protein] reductase: MJ8_10110, MJ8_10960, MJ8_11620, MJ8_14680, MJ8_14740, MJ8_17440, MJ8_22290, MJ8_34070, MJ8_36030, MJ8_44650, MJ8_51190, MJ8_51910, MJ8_57920.
(3R)-3-Hydroxyoctadecanoyl-[acyl-carrier protein] <=> (2E)-Octadecenoyl-[acp]. (3R)-3-Hydroxyoctadecanoyl-[acyl-carrier protein] <=> (2E)-Octadecenoyl-[acp] + H2O (R07764, EC 2.3.1.-, 4.2.1.-). Catalysed by 3-hydroxyacyl-[acyl-carrier-protein] dehydratase: MJ8_34590.
(2E)-Octadecenoyl-[acp] <=> Octadecanoyl-[acyl-carrier protein]. (2E)-Octadecenoyl-[acp] + NADH + H+ <=> Octadecanoyl-[acyl-carrier protein] + NAD+ (R07765, EC 1.3.1.9). Catalysed by enoyl-[acyl-carrier protein] reductase I: MJ8_08300, MJ8_19280.
trans-Dec-2-enoyl-[acp] <=> cis-Dec-3-enoyl-[acp] (R07639, EC 5.3.3.14). Catalysed by 3-hydroxyacyl-[acyl-carrier protein] dehydratase / trans-2-decenoyl-[acyl-carrier protein] isomerase: MJ8_08320.
Long-chain fatty acid => Long-chain acyl-CoA. ATP + Long-chain fatty acid + CoA <=> AMP + Diphosphate + Long-chain acyl-CoA (R00390, EC 6.2.1.3). Catalysed by long-chain-fatty-acid---CoA ligase: MJ8_07240.

[Modules complete in this genome]
beta-Oxidation, acyl-CoA synthesis (M00086)
Fatty acid biosynthesis, initiation (M00082)
Fatty acid biosynthesis, elongation (M00083)
